A KEGG organism pathway
Organism: Blastococcus saxobsidens (Prokaryotes > Bacteria > Actinomycetota > Blastococcus) (part 2 of 2)
The steps and any description are KEGG's general ones. This genome's genes are matched to them by orthology.

## Further reactions
  Precorrin 2 <=> Sirohydrochlorin. Precorrin 2 + NAD+ <=> Sirohydrochlorin + NADH + H+ (R03947, EC 1.3.1.76). Catalysed by uroporphyrin-III C-methyltransferase / precorrin-2 dehydrogenase / sirohydrochlorin ferrochelatase: BLASA_0532, cobA.
  3-Phospho-D-glycerate <=> 3-Phosphonooxypyruvate. 3-Phospho-D-glycerate + NAD+ <=> 3-Phosphonooxypyruvate + NADH + H+ (R01513, EC 1.1.1.95). Catalysed by D-3-phosphoglycerate dehydrogenase / 2-oxoglutarate reductase: serA (BLASA_2804), serA2 (BLASA_3845).
  D-Fructose 6-phosphate <=> D-Fructose 1,6-bisphosphate. Diphosphate + D-Fructose 6-phosphate <=> Orthophosphate + D-Fructose 1,6-bisphosphate (R00764, EC 2.7.1.90). Catalysed by ATP-dependent phosphofructokinase / diphosphate-dependent phosphofructokinase: pfkA, pfkA2.
  D-Ribose 5-phosphate <=> 5-Phospho-alpha-D-ribose 1-diphosphate. ATP + D-Ribose 5-phosphate <=> AMP + 5-Phospho-alpha-D-ribose 1-diphosphate (R01049, EC 2.7.6.1). Catalysed by ribose-phosphate pyrophosphokinase: prs (BLASA_0762).
  L-Serine <=> O-Acetyl-L-serine. L-Serine + Acetyl-CoA <=> O-Acetyl-L-serine + CoA (R00586, EC 2.3.1.30). Catalysed by serine O-acetyltransferase: cysE (BLASA_0417).
  L-Serine <=> 5,10-Methylenetetrahydromethanopterin. L-Serine + 5,6,7,8-Tetrahydromethanopterin <=> 5,10-Methylenetetrahydromethanopterin + Glycine + H2O (R09099, EC 2.1.2.1). Catalysed by glycine hydroxymethyltransferase: glyA.
  2-Phospho-D-glycerate <=> 3-Phospho-D-glycerate (R01518, EC 5.4.2.11). Catalysed by 2,3-bisphosphoglycerate-dependent phosphoglycerate mutase: gpmA (BLASA_4502).
  alpha-D-Glucose 6-phosphate <=> beta-D-Fructose 6-phosphate (R02740, EC 5.3.1.9). Catalysed by glucose-6-phosphate isomerase: pgi.
  Homogentisate <=> 4-Maleylacetoacetate. Homogentisate + Oxygen <=> 4-Maleylacetoacetate (R02519, EC 1.13.11.5). Catalysed by homogentisate 1,2-dioxygenase: hmgA2 (BLASA_3203).
  Benzene-1,2,4-triol <=> 2-Maleylacetate. Benzene-1,2,4-triol + Oxygen <=> 2-Maleylacetate (R03891, EC 1.13.11.37). Catalysed by hydroxyquinol 1,2-dioxygenase: chqB (BLASA_2518), chqB2 (BLASA_2968).
  Benzene-1,2,4-triol <=> 3-Hydroxy-cis,cis-muconate. Benzene-1,2,4-triol + Oxygen <=> 3-Hydroxy-cis,cis-muconate (R04061, EC 1.13.11.37). Catalysed by hydroxyquinol 1,2-dioxygenase: chqB, chqB2.
  Maleylpyruvate <=> 3-Fumarylpyruvate (R03868, EC 5.2.1.4). Catalysed by maleylpyruvate isomerase: BLASA_3448.
  Phenol <=> Catechol. Phenol + Oxygen + NADPH + H+ <=> Catechol + NADP+ + H2O (R00815, EC 1.14.13.7). Catalysed by phenol 2-monooxygenase (NADPH): BLASA_3125.
  3,4-Dihydroxybenzoate <=> 3-Carboxy-cis,cis-muconate. 3,4-Dihydroxybenzoate + Oxygen <=> 3-Carboxy-cis,cis-muconate (R01631, EC 1.13.11.3). Catalysed by protocatechuate 3,4-dioxygenase, alpha subunit: pcaG (BLASA_2997); protocatechuate 3,4-dioxygenase, beta subunit: pcaH (BLASA_2998).
  3,4-Dihydroxybenzoate <=> 4-Carboxy-2-hydroxymuconate semialdehyde. 3,4-Dihydroxybenzoate + Oxygen <=> 4-Carboxy-2-hydroxymuconate semialdehyde (R01632, EC 1.13.11.8). Catalysed by protocatechuate 4,5-dioxygenase, alpha chain: ligA (BLASA_2598); protocatechuate 4,5-dioxygenase, beta chain: ligB (BLASA_2599).
  Formate <=> CO2. Formate + NAD+ <=> H+ + CO2 + NADH (R00519, EC 1.17.1.9). Catalysed by formate dehydrogenase major subunit: fdn (BLASA_0318), fdnG (BLASA_0319), fdnG2 (BLASA_3040), fdnG3 (BLASA_3041); formate dehydrogenase iron-sulfur subunit: fdnH (BLASA_0322), fdnH2 (BLASA_3039).
  4-Hydroxybenzoate <=> 3,4-Dihydroxybenzoate. 4-Hydroxybenzoate + Oxygen + NADPH + H+ <=> 3,4-Dihydroxybenzoate + NADP+ + H2O (R01298, EC 1.14.13.2). Catalysed by p-hydroxybenzoate 3-monooxygenase: pobA (BLASA_3000).
  Benzoyl-CoA <=> 2,3-Epoxy-2,3-dihydrobenzoyl-CoA. Benzoyl-CoA + NADPH + H+ + Oxygen <=> 2,3-Epoxy-2,3-dihydrobenzoyl-CoA + NADP+ + H2O (R09555, EC 1.14.13.208). Catalysed by benzoyl-CoA 2,3-epoxidase subunit B: boxB (BLASA_2556).
  (2R,3S)-2,3-Dimethylmalate <=> Pyruvate. (2R,3S)-2,3-Dimethylmalate <=> Propanoate + Pyruvate (R01355, EC 4.1.3.32). Catalysed by 2,3-dimethylmalate lyase: BLASA_3403.
  2,6-Dihydroxypyridine <=> 2,3,6-Trihydroxypyridine. 2,6-Dihydroxypyridine + Oxygen + NADH + H+ <=> 2,3,6-Trihydroxypyridine + NAD+ + H2O (R04130, EC 1.14.13.10). Catalysed by 2,6-dihydroxypyridine 3-monooxygenase: BLASA_1457.
  3-Cresol <=> 2,3-Dihydroxytoluene. 3-Cresol + Oxygen + NADPH + H+ <=> 2,3-Dihydroxytoluene + NADP+ + H2O (R03566, EC 1.14.13.7). Catalysed by phenol 2-monooxygenase (NADPH): BLASA_3125.
  D-Gluconic acid <=> 6-Phospho-D-gluconate. ATP + D-Gluconic acid <=> ADP + 6-Phospho-D-gluconate (R01737, EC 2.7.1.12). Catalysed by gluconokinase: BLASA_3026.
  L-Aspartate 4-semialdehyde <=> (2S,4S)-4-Hydroxy-2,3,4,5-tetrahydrodipicolinate. L-Aspartate 4-semialdehyde + Pyruvate <=> (2S,4S)-4-Hydroxy-2,3,4,5-tetrahydrodipicolinate + H2O (R10147, EC 4.3.3.7). Catalysed by 4-hydroxy-tetrahydrodipicolinate synthase: BLASA_3574, dapA (BLASA_3702).
  Pimeloyl-CoA <=> 6-Carboxyhex-2-enoyl-CoA. Pimeloyl-CoA + NAD+ <=> 6-Carboxyhex-2-enoyl-CoA + NADH + H+ (R05311, EC 1.3.1.62). Catalysed by pimeloyl-CoA dehydrogenase large subunit: Putative acyl-CoA dehydrogenase (BLASA_3002); pimeloyl-CoA dehydrogenase small subunit: Putative acyl-CoA dehydrogenase (BLASA_3003).
  3-Hydroxypimeloyl-CoA <=> 3-Oxopimeloyl-CoA. 3-Hydroxypimeloyl-CoA + NAD+ <=> 3-Oxopimeloyl-CoA + NADH + H+ (R05305, EC 1.1.1.35). Catalysed by 3-hydroxyacyl-CoA dehydrogenase / enoyl-CoA hydratase / 3-hydroxybutyryl-CoA epimerase: fadJ.
  3-Oxopimeloyl-CoA <=> Glutaryl-CoA. 3-Oxopimeloyl-CoA + CoA <=> Glutaryl-CoA + Acetyl-CoA (R05586, EC 2.3.1.16). Catalysed by acetyl-CoA acyltransferase: BLASA_0032.
  Xanthine <=> Urate. Xanthine + NAD+ + H2O <=> Urate + NADH + H+ (R02103, EC 1.17.1.4). Catalysed by xanthine dehydrogenase YagR molybdenum-binding subunit: xdhA (BLASA_2903); xanthine dehydrogenase YagS FAD-binding subunit: xdhB (BLASA_2904); xanthine dehydrogenase YagT iron-sulfur-binding subunit: xdhC (BLASA_2905).
  Ammonia <=> L-Glutamine. ATP + L-Glutamate + Ammonia <=> ADP + Orthophosphate + L-Glutamine (R00253, EC 6.3.1.2). Catalysed by glutamine synthetase: glnA (BLASA_2044), glnA2 (BLASA_2075), glnA3 (BLASA_3520).
  Acrylic acid <=> Acrylamide. Acrylic acid + Ammonia <=> Acrylamide + H2O (R05551, EC 3.5.1.4). Catalysed by amidase: amiB (BLASA_1333), nylA (BLASA_1529), fmdA (BLASA_1746), amiB2 (BLASA_3245), BLASA_4557, BLASA_4950.
  3'-Phosphoadenylyl sulfate <=> Adenylyl sulfate. 3'-Phosphoadenylyl sulfate + H2O <=> Adenylyl sulfate + Orthophosphate (R00508, EC 3.1.3.7). Catalysed by 3'(2'), 5'-bisphosphate nucleotidase: suhB (BLASA_0680), BLASA_4554; bifunctional oligoribonuclease and PAP phosphatase NrnA: BLASA_3740.
  O-Succinyl-L-homoserine + Hydrogen sulfide <=> L-Homocysteine + Succinate (R01288, EC 2.5.1.48). Catalysed by cystathionine gamma-synthase: metB (BLASA_4026).
  Hydrogen sulfide <=> Polysulfide. n Hydrogen sulfide + n Quinone <=> Polysulfide + n Hydroquinone (R10152, EC 1.8.5.4). Catalysed by sulfide:quinone oxidoreductase: BLASA_0903.
  3-Oxoadipate <=> 2-Maleylacetate. 3-Oxoadipate + NAD+ <=> 2-Maleylacetate + NADH + H+ (R02988, EC 1.3.1.32). Catalysed by maleylacetate reductase: BLASA_2519.
  3-Oxoadipate <=> 2-Maleylacetate. 3-Oxoadipate + NADP+ <=> 2-Maleylacetate + NADPH + H+ (R02989, EC 1.3.1.32). Catalysed by maleylacetate reductase: BLASA_2519.
  3-Oxoadipate <=> 3-Oxoadipyl-CoA. Succinyl-CoA + 3-Oxoadipate <=> Succinate + 3-Oxoadipyl-CoA (R02990, EC 2.8.3.6). Catalysed by 3-oxoadipate CoA-transferase, alpha subunit: scoA (BLASA_0443); 3-oxoadipate CoA-transferase, beta subunit: scoB (BLASA_0444).
  Anthranilate <=> Anthraniloyl-CoA. ATP + Anthranilate + CoA <=> AMP + Diphosphate + Anthraniloyl-CoA (R00982, EC 6.2.1.32). Catalysed by 2-aminobenzoate-CoA ligase: BLASA_2568.
  Anthraniloyl-CoA <=> 2-Amino-5-oxocyclohex-1-enecarbonyl-CoA. Anthraniloyl-CoA + Oxygen + 2 NADH + 2 H+ <=> 2-Amino-5-oxocyclohex-1-enecarbonyl-CoA + H2O + 2 NAD+ (R03998, EC 1.14.13.40). Catalysed by anthraniloyl-CoA monooxygenase: BLASA_2567.
  Anthraniloyl-CoA <=> 2-Amino-5-oxocyclohex-1-enecarbonyl-CoA. Anthraniloyl-CoA + Oxygen + 2 NADPH + 2 H+ <=> 2-Amino-5-oxocyclohex-1-enecarbonyl-CoA + H2O + 2 NADP+ (R03999, EC 1.14.13.40). Catalysed by anthraniloyl-CoA monooxygenase: BLASA_2567.
  Thiosulfate <=> Sulfite. Thiosulfate + Cyanide ion <=> Sulfite + Thiocyanate (R01931, EC 2.8.1.1). Catalysed by thiosulfate/3-mercaptopyruvate sulfurtransferase: cysA (BLASA_1906), cysA3 (BLASA_4528).
  Parapyruvate <=> Pyruvate. Parapyruvate <=> 2 Pyruvate (R00008, EC 4.1.3.17). Catalysed by 4-hydroxy-4-methyl-2-oxoglutarate aldolase: ligK (BLASA_2604).
  Carbamoyl phosphate <=> Ammonia + CO2. ATP + Ammonia + HCO3- <=> ADP + Carbamoyl phosphate + H2O (R00150, EC 2.7.2.2). Catalysed by carbamate kinase: arcC (BLASA_0155).
  D-Glucose 1-phosphate <=> UDP-glucose. UTP + D-Glucose 1-phosphate <=> Diphosphate + UDP-glucose (R00289, EC 2.7.7.9). Catalysed by UTP--glucose-1-phosphate uridylyltransferase: gtaB (BLASA_0739).
  UDP-glucose <=> UDP-glucuronate. UDP-glucose + H2O + 2 NAD+ <=> UDP-glucuronate + 2 NADH + 2 H+ (R00286, EC 1.1.1.22). Catalysed by UDPglucose 6-dehydrogenase: rkpK (BLASA_0378), rkpK2 (BLASA_0386).
  4-Carboxy-4-hydroxy-2-oxoadipate <=> Pyruvate + Oxaloacetate. 4-Carboxy-4-hydroxy-2-oxoadipate <=> Oxaloacetate + Pyruvate (R00350, EC 4.1.3.17). Catalysed by 4-hydroxy-4-methyl-2-oxoglutarate aldolase: ligK.
  O-Phospho-L-serine <=> L-Serine. O-Phospho-L-serine + H2O <=> L-Serine + Orthophosphate (R00582, EC 3.1.3.3). Catalysed by phosphoserine phosphatase: serB (BLASA_1160).
  D-Fructose 1-phosphate <=> Glycerone phosphate. D-Fructose 1-phosphate <=> Glycerone phosphate + D-Glyceraldehyde (R02568, EC 4.1.2.13). Catalysed by fructose-bisphosphate aldolase, class II: fbaA, fba.
  alpha-D-Glucose <=> beta-D-Glucose (R01602, EC 5.1.3.3). Catalysed by aldose 1-epimerase: BLASA_0057.
  beta-D-Glucose <=> D-Glucono-1,5-lactone. beta-D-Glucose + NAD+ <=> D-Glucono-1,5-lactone + NADH + H+ (R01520, EC 1.1.1.47). Catalysed by glucose 1-dehydrogenase: fabG5 (BLASA_3426).
  beta-D-Glucose <=> D-Glucono-1,5-lactone. beta-D-Glucose + NADP+ <=> D-Glucono-1,5-lactone + NADPH + H+ (R01521, EC 1.1.1.47). Catalysed by glucose 1-dehydrogenase: fabG5.
  beta-D-Glucose <=> beta-D-Glucose 6-phosphate. ATP + beta-D-Glucose <=> ADP + beta-D-Glucose 6-phosphate (R01600, EC 2.7.1.2). Catalysed by glucokinase: glcK (BLASA_2127).
  beta-D-Glucose <=> beta-D-Glucose 6-phosphate. Polyphosphate + beta-D-Glucose <=> Polyphosphate + beta-D-Glucose 6-phosphate (R02187, EC 2.7.1.63). Catalysed by polyphosphate glucokinase: ppgK (BLASA_3300).
  alpha-D-Glucose <=> alpha-D-Glucose 6-phosphate. ATP + alpha-D-Glucose <=> ADP + alpha-D-Glucose 6-phosphate (R01786, EC 2.7.1.2). Catalysed by glucokinase: glcK.
  alpha-D-Glucose <=> alpha-D-Glucose 6-phosphate. Polyphosphate + alpha-D-Glucose <=> Polyphosphate + alpha-D-Glucose 6-phosphate (R02189, EC 2.7.1.63). Catalysed by polyphosphate glucokinase: ppgK.
  D-Glucose 1-phosphate <=> alpha-D-Glucose 6-phosphate (R00959, EC 5.4.2.2). Catalysed by phosphoglucomutase: pgm (BLASA_5007).
  Butanoyl-CoA <=> Crotonoyl-CoA. Butanoyl-CoA + NADP+ <=> Crotonoyl-CoA + NADPH + H+ (R09738, EC 1.3.1.86). Catalysed by crotonyl-CoA reductase: BLASA_3898.
  myo-Inositol <=> 2,4,6/3,5-Pentahydroxycyclohexanone. myo-Inositol + NAD+ <=> 2,4,6/3,5-Pentahydroxycyclohexanone + NADH + H+ (R01183, EC 1.1.1.18). Catalysed by myo-inositol 2-dehydrogenase / D-chiro-inositol 1-dehydrogenase: BLASA_0309, BLASA_2891, BLASA_4577.
  4-Methoxybenzoate <=> 4-Hydroxybenzoate. 4-Methoxybenzoate + Reduced acceptor + Oxygen <=> 4-Hydroxybenzoate + Formaldehyde + Acceptor + H2O (R01306, EC 1.14.99.15). Catalysed by 4-methoxybenzoate monooxygenase (O-demethylating): BLASA_2994.
  Benzoyl phosphate <=> Benzoate. Benzoyl phosphate + H2O <=> Benzoate + Orthophosphate (R01421, EC 3.6.1.7). Catalysed by acylphosphatase: BLASA_3806.
  Pyridoxine <=> Pyridoxal. Pyridoxine + NADP+ <=> Pyridoxal + NADPH + H+ (R01708, EC 1.1.1.65). Catalysed by pyridoxine 4-dehydrogenase: ydbC (BLASA_1151), BLASA_1184.
  Pyridoxamine <=> Pyridoxal. Pyridoxamine + H2O + Oxygen <=> Pyridoxal + Ammonia + Hydrogen peroxide (R01710, EC 1.4.3.5). Catalysed by pyridoxamine 5'-phosphate oxidase: pdxH (BLASA_0672).
  Pyridoxine <=> Pyridoxal. Pyridoxine + Oxygen <=> Pyridoxal + Hydrogen peroxide (R01711, EC 1.4.3.5). Catalysed by pyridoxamine 5'-phosphate oxidase: pdxH.
  L-Homoserine <=> O-Phospho-L-homoserine. ATP + L-Homoserine <=> ADP + O-Phospho-L-homoserine (R01771, EC 2.7.1.39). Catalysed by homoserine kinase: thrB (BLASA_3934).
  O-Phospho-L-homoserine <=> L-Threonine. O-Phospho-L-homoserine + H2O <=> L-Threonine + Orthophosphate (R01466, EC 4.2.3.1). Catalysed by threonine synthase: thrC (BLASA_0622), thrC2 (BLASA_3935).
  L-Threonine <=> Glycine. L-Threonine <=> Glycine + Acetaldehyde (R00751, EC 4.1.2.48). Catalysed by threonine aldolase: ltaA (BLASA_2143).
  L-Homoserine <=> L-Aspartate 4-semialdehyde. L-Homoserine + NAD+ <=> L-Aspartate 4-semialdehyde + NADH + H+ (R01773, EC 1.1.1.3). Catalysed by homoserine dehydrogenase: hom (BLASA_3936).
  L-Homoserine <=> L-Aspartate 4-semialdehyde. L-Homoserine + NADP+ <=> L-Aspartate 4-semialdehyde + NADPH + H+ (R01775, EC 1.1.1.3). Catalysed by homoserine dehydrogenase: hom.
  L-Homoserine <=> O-Succinyl-L-homoserine. Succinyl-CoA + L-Homoserine <=> CoA + O-Succinyl-L-homoserine (R01777, EC 2.3.1.46). Catalysed by homoserine O-acetyltransferase/O-succinyltransferase: metX (BLASA_4767).
  4-Hydroxyphenylacetate <=> 3,4-Dihydroxyphenylacetate. 4-Hydroxyphenylacetate + Oxygen + NADH + H+ <=> 3,4-Dihydroxyphenylacetate + NAD+ + H2O (R02698, EC 1.14.14.9). Catalysed by 4-hydroxyphenylacetate 3-monooxygenase: BLASA_1435.
  N-Succinyl-LL-2,6-diaminoheptanedioate <=> LL-2,6-Diaminoheptanedioate. N-Succinyl-LL-2,6-diaminoheptanedioate + H2O <=> Succinate + LL-2,6-Diaminoheptanedioate (R02734, EC 3.5.1.18). Catalysed by succinyl-diaminopimelate desuccinylase: dapE (BLASA_0950), argE2 (BLASA_5006).
  LL-2,6-Diaminoheptanedioate <=> meso-2,6-Diaminoheptanedioate (R02735, EC 5.1.1.7). Catalysed by diaminopimelate epimerase: dapF (BLASA_3672).
  meso-2,6-Diaminoheptanedioate <=> L-Lysine. meso-2,6-Diaminoheptanedioate <=> L-Lysine + CO2 (R00451, EC 4.1.1.20). Catalysed by diaminopimelate decarboxylase: lysA (BLASA_3937).
  Vanillate <=> 3,4-Dihydroxybenzoate. Vanillate + Tetrahydrofolate <=> 3,4-Dihydroxybenzoate + 5-Methyltetrahydrofolate (R10136, EC 2.1.1.341). Catalysed by vanillate/3-O-methylgallate O-demethylase: gcvT2 (BLASA_2600), gcvT3 (BLASA_2601).
  2-Carboxy-2,5-dihydro-5-oxofuran-2-acetate <=> 2-Oxo-2,3-dihydrofuran-5-acetate. 2-Carboxy-2,5-dihydro-5-oxofuran-2-acetate <=> 2-Oxo-2,3-dihydrofuran-5-acetate + CO2 (R03470, EC 4.1.1.44). Catalysed by 4-carboxymuconolactone decarboxylase: pcaC (BLASA_2995).
  D-Allose 6-phosphate <=> D-Allulose 6-phosphate (R09030, EC 5.3.1.6). Catalysed by ribose 5-phosphate isomerase B: rpiB.
  3-Hydroxy-3-(4-methylpent-3-en-1-yl)glutaryl-CoA <=> 7-Methyl-3-oxo-6-octenoyl-CoA. 3-Hydroxy-3-(4-methylpent-3-en-1-yl)glutaryl-CoA <=> 7-Methyl-3-oxo-6-octenoyl-CoA + Acetate (R08090, EC 4.1.3.4). Catalysed by hydroxymethylglutaryl-CoA lyase: BLASA_4991.
  7-Methyl-3-oxo-6-octenoyl-CoA <=> 5-Methylhex-4-enoyl-CoA + Acetyl-CoA. 7-Methyl-3-oxo-6-octenoyl-CoA + CoA <=> 5-Methylhex-4-enoyl-CoA + Acetyl-CoA (R08091, EC 2.3.1.16). Catalysed by acetyl-CoA acyltransferase: BLASA_0032.
  (2E)-5-Methylhexa-2,4-dienoyl-CoA <=> 3-Hydroxy-5-methylhex-4-enoyl-CoA. (2E)-5-Methylhexa-2,4-dienoyl-CoA + H2O <=> 3-Hydroxy-5-methylhex-4-enoyl-CoA (R08093, EC 4.2.1.17). Catalysed by enoyl-CoA hydratase: BLASA_3568; 3-hydroxyacyl-CoA dehydrogenase / enoyl-CoA hydratase / 3-hydroxybutyryl-CoA epimerase: fadJ.
  3-Hydroxy-5-methylhex-4-enoyl-CoA <=> 5-Methyl-3-oxo-4-hexenoyl-CoA. 3-Hydroxy-5-methylhex-4-enoyl-CoA + NAD+ <=> 5-Methyl-3-oxo-4-hexenoyl-CoA + NADH + H+ (R08094, EC 1.1.1.35). Catalysed by 3-hydroxyacyl-CoA dehydrogenase / enoyl-CoA hydratase / 3-hydroxybutyryl-CoA epimerase: fadJ.
  5-Methyl-3-oxo-4-hexenoyl-CoA <=> 3-Methylcrotonyl-CoA. 5-Methyl-3-oxo-4-hexenoyl-CoA + CoA <=> 3-Methylcrotonyl-CoA + Acetyl-CoA (R08095, EC 2.3.1.16). Catalysed by acetyl-CoA acyltransferase: BLASA_0032.
  2-Chloromaleylacetate <=> 2-Maleylacetate. 2-Chloromaleylacetate + NADH <=> 2-Maleylacetate + NAD+ + Cl- (R05355, EC 1.3.1.32). Catalysed by maleylacetate reductase: BLASA_2519.
  O-Phospho-L-serine <=> 3-Phosphonooxypyruvate. O-Phospho-L-serine + 2-Oxoglutarate <=> 3-Phosphonooxypyruvate + L-Glutamate (R04173, EC 2.6.1.52). Catalysed by phosphoserine aminotransferase: serC (BLASA_0670).
  2,3,4,5-Tetrahydrodipicolinate <=> (2S,4S)-4-Hydroxy-2,3,4,5-tetrahydrodipicolinate. 2,3,4,5-Tetrahydrodipicolinate + NAD+ + H2O <=> (2S,4S)-4-Hydroxy-2,3,4,5-tetrahydrodipicolinate + NADH + H+ (R04198, EC 1.17.1.8). Catalysed by 4-hydroxy-tetrahydrodipicolinate reductase: dapB (BLASA_3728).
  2,3,4,5-Tetrahydrodipicolinate <=> (2S,4S)-4-Hydroxy-2,3,4,5-tetrahydrodipicolinate. 2,3,4,5-Tetrahydrodipicolinate + NADP+ + H2O <=> (2S,4S)-4-Hydroxy-2,3,4,5-tetrahydrodipicolinate + NADPH + H+ (R04199, EC 1.17.1.8). Catalysed by 4-hydroxy-tetrahydrodipicolinate reductase: dapB.
  2-Bromomaleylacetate <=> 2-Maleylacetate. 2-Bromomaleylacetate + NADH + H+ <=> 2-Maleylacetate + NAD+ + Bromide (R07781, EC 1.3.1.32). Catalysed by maleylacetate reductase: BLASA_2519.
  2,3,4,5-Tetrahydrodipicolinate <=> N-Succinyl-2-L-amino-6-oxoheptanedioate. Succinyl-CoA + 2,3,4,5-Tetrahydrodipicolinate + H2O <=> CoA + N-Succinyl-2-L-amino-6-oxoheptanedioate (R04365, EC 2.3.1.117). Catalysed by 2,3,4,5-tetrahydropyridine-2,6-dicarboxylate N-succinyltransferase: BLASA_0949.
  N-Succinyl-LL-2,6-diaminoheptanedioate <=> N-Succinyl-2-L-amino-6-oxoheptanedioate. N-Succinyl-LL-2,6-diaminoheptanedioate + 2-Oxoglutarate <=> N-Succinyl-2-L-amino-6-oxoheptanedioate + L-Glutamate (R04475, EC 2.6.1.17). Catalysed by acetylornithine/N-succinyldiaminopimelate aminotransferase: argD (BLASA_2446); N-succinyldiaminopimelate aminotransferase: BLASA_0060.
  4-Carboxy-4-hydroxy-2-oxoadipate <=> (1E,3E)-4-Hydroxybuta-1,3-diene-1,2,4-tricarboxylate. 4-Carboxy-4-hydroxy-2-oxoadipate <=> (1E)-4-Oxobut-1-ene-1,2,4-tricarboxylate + H2O (R04478, EC 4.2.1.83). Catalysed by 4-oxalmesaconate hydratase: ligJ (BLASA_2608).
  (1E,3E)-4-Hydroxybuta-1,3-diene-1,2,4-tricarboxylate <=> (1E)-4-Oxobut-1-ene-1,2,4-tricarboxylate. (1E)-4-Oxobut-1-ene-1,2,4-tricarboxylate <=> (1E,3E)-4-Hydroxybuta-1,3-diene-1,2,4-tricarboxylate (R07839, EC 5.3.2.8). Catalysed by 4-oxalomesaconate tautomerase: conserved protein of unknown function (BLASA_2605).
  1,2-Dichloroethane <=> 2-Chloroethanol. 1,2-Dichloroethane + H2O <=> 2-Chloroethanol + Hydrochloric acid (R05284, EC 3.8.1.5). Catalysed by haloalkane dehalogenase: dhmA (BLASA_0113), dhaA (BLASA_0238).
  Chloroacetaldehyde <=> Chloroacetic acid. Chloroacetaldehyde + NAD+ + H2O <=> Chloroacetic acid + NADH + H+ (R05286, EC 1.2.1.3). Catalysed by aldehyde dehydrogenase (NAD+): ald2.
  Chloroacetic acid <=> Glycolate. Chloroacetic acid + H2O <=> Glycolate + Hydrochloric acid (R05287, EC 3.8.1.2). Catalysed by 2-haloacid dehalogenase: BLASA_4793.
  trans-1,3-Dichloropropene <=> trans-3-Chloro-2-propene-1-ol. trans-1,3-Dichloropropene + H2O <=> trans-3-Chloro-2-propene-1-ol + Hydrochloric acid (R05367, EC 3.8.1.5). Catalysed by haloalkane dehalogenase: dhmA, dhaA.
  trans-3-Chloroallyl aldehyde <=> trans-3-Chloroacrylic acid. trans-3-Chloroallyl aldehyde + H2O <=> trans-3-Chloroacrylic acid + 2 H+ (R05237, EC 1.2.1.3). Catalysed by aldehyde dehydrogenase (NAD+): ald2.
  cis-1,3-Dichloropropene <=> cis-3-Chloro-2-propene-1-ol. cis-1,3-Dichloropropene + H2O <=> cis-3-Chloro-2-propene-1-ol + Hydrochloric acid (R05368, EC 3.8.1.5). Catalysed by haloalkane dehalogenase: dhmA, dhaA.
  cis-3-Chloroallyl aldehyde <=> cis-3-Chloroacrylic acid. cis-3-Chloroallyl aldehyde + H2O <=> cis-3-Chloroacrylic acid + 2 H+ (R05238, EC 1.2.1.3). Catalysed by aldehyde dehydrogenase (NAD+): ald2.
  1,3,4,6-Tetrachloro-1,4-cyclohexadiene <=> 2,4,5-Trichloro-2,5-cyclohexadiene-1-ol. 1,3,4,6-Tetrachloro-1,4-cyclohexadiene + H2O <=> 2,4,5-Trichloro-2,5-cyclohexadiene-1-ol + Hydrochloric acid (R05369, EC 3.8.1.5). Catalysed by haloalkane dehalogenase: dhmA, dhaA.
  2,4,5-Trichloro-2,5-cyclohexadiene-1-ol <=> 2,5-Dichloro-2,5-cyclohexadiene-1,4-diol. 2,4,5-Trichloro-2,5-cyclohexadiene-1-ol + H2O <=> 2,5-Dichloro-2,5-cyclohexadiene-1,4-diol + Hydrochloric acid (R05370, EC 3.8.1.5). Catalysed by haloalkane dehalogenase: dhmA, dhaA.
  Benzoylacetyl-CoA <=> Benzoyl-CoA. Benzoylacetyl-CoA + CoA <=> Benzoyl-CoA + Acetyl-CoA (R05506, EC 2.3.1.16). Catalysed by acetyl-CoA acyltransferase: BLASA_0032.
  3-(3-Hydroxyphenyl)propanoic acid <=> 3-(2,3-Dihydroxyphenyl)propanoate. 3-(3-Hydroxyphenyl)propanoic acid + Oxygen + NADH + H+ <=> 3-(2,3-Dihydroxyphenyl)propanoate + H2O + NAD+ (R06786, EC 1.14.13.127). Catalysed by 3-(3-hydroxy-phenyl)propionate hydroxylase: BLASA_4817.
  Phenylpropanoate <=> cis-3-(Carboxy-ethyl)-3,5-cyclo-hexadiene-1,2-diol. Phenylpropanoate + Oxygen + NADH + H+ <=> cis-3-(Carboxy-ethyl)-3,5-cyclo-hexadiene-1,2-diol + NAD+ (R06782, EC 1.14.12.19). Catalysed by 3-phenylpropionate/trans-cinnamate dioxygenase ferredoxin component: sufE.
  Ferulate <=> Feruloyl-CoA. Ferulate + CoA + ATP <=> Feruloyl-CoA + Products of ATP breakdown (R05744, EC 6.2.1.34). Catalysed by trans-feruloyl-CoA synthase: BLASA_2529, fadD2 (BLASA_2535).
  (R)-Limonene <=> Limonene-1,2-epoxide. (R)-Limonene + NADH + Oxygen + H+ <=> Limonene-1,2-epoxide + NAD+ + H2O (R06398, EC 1.14.13.107). Catalysed by limonene 1,2-monooxygenase: limB (BLASA_2848), limB2 (BLASA_3512).
  2,5-Dichloro-4-oxohex-2-enedioate <=> 2-Chloro-3-oxoadipate. 2,5-Dichloro-4-oxohex-2-enedioate + 2 NADH + 2 H+ <=> 2-Chloro-3-oxoadipate + Hydrochloric acid + 2 NAD+ (R06848, EC 1.3.1.32). Catalysed by maleylacetate reductase: BLASA_2519.
  2-Phenylacetamide <=> Phenylacetic acid. 2-Phenylacetamide + H2O <=> Phenylacetic acid + Ammonia (R02540, EC 3.5.1.4). Catalysed by amidase: amiB, nylA, fmdA, amiB2, BLASA_4557, BLASA_4950.
  beta-1,2,3,4,5,6-Hexachlorocyclohexane <=> beta-2,3,4,5,6-Pentachlorocyclohexanol. beta-1,2,3,4,5,6-Hexachlorocyclohexane + H2O <=> beta-2,3,4,5,6-Pentachlorocyclohexanol + Hydrochloric acid (R07669, EC 3.8.1.5). Catalysed by haloalkane dehalogenase: dhmA, dhaA.
  beta-2,3,4,5,6-Pentachlorocyclohexanol <=> beta-2,3,5,6-Tetrachloro-1,4-cyclohexanediol. beta-2,3,4,5,6-Pentachlorocyclohexanol + H2O <=> beta-2,3,5,6-Tetrachloro-1,4-cyclohexanediol + Hydrochloric acid (R07670, EC 3.8.1.5). Catalysed by haloalkane dehalogenase: dhmA, dhaA.
  Thiobenzamide <=> Thiobenzamide S-oxide. Thiobenzamide + Oxygen + NADPH + H+ <=> Thiobenzamide S-oxide + NADP+ + H2O (R07836, EC 1.14.13.-). Catalysed by monooxygenase: BLASA_3017.
  Thiobenzamide S-oxide <=> Thiobenzamide S,S-dioxide. Thiobenzamide S-oxide + NADPH + H+ + Oxygen <=> Thiobenzamide S,S-dioxide + NADP+ + H2O (R07837, EC 1.14.13.-). Catalysed by monooxygenase: BLASA_3017.
  Benzamide <=> Benzoate. Benzamide + H2O <=> Benzoate + Ammonia (R05590, EC 3.5.1.4). Catalysed by amidase: amiB, nylA, fmdA, amiB2, BLASA_4557, BLASA_4950.
  Trinitrotoluene <=> 4-Hydroxylamino-2,6-dinitrotoluene. Trinitrotoluene + 2 NADPH + 2 H+ <=> 4-Hydroxylamino-2,6-dinitrotoluene + 2 NADP+ + H2O (R08014, EC 1.-.-.-). Catalysed by N-ethylmaleimide reductase: nemA (BLASA_0130).
  2,4-Diamino-6-nitrotoluene <=> 2,4-Diamino-6-hydroxylaminotoluene (R08034, EC 1.12.99.6). Catalysed by hydrogenase large subunit: hupL (BLASA_3063); hydrogenase small subunit: hupS (BLASA_3064).
  Trinitrotoluene <=> 4-Hydroxylamino-2,6-dinitrotoluene. Trinitrotoluene + 2 NADH + 2 H+ <=> 4-Hydroxylamino-2,6-dinitrotoluene + 2 NAD+ + H2O (R08017, EC 1.-.-.-). Catalysed by N-ethylmaleimide reductase: nemA.
  Trinitrotoluene <=> 2-Hydroxylamino-4,6-dinitrotoluene. Trinitrotoluene + 2 NADH + 2 H+ <=> 2-Hydroxylamino-4,6-dinitrotoluene + 2 NAD+ + H2O (R08042, EC 1.-.-.-). Catalysed by N-ethylmaleimide reductase: nemA.
  L-Fuconate <=> 2-Dehydro-3-deoxy-L-fuconate. L-Fuconate <=> 2-Dehydro-3-deoxy-L-fuconate + H2O (R03688, EC 4.2.1.68). Catalysed by L-fuconate dehydratase: menC (BLASA_1410).
  2,3,5-Trichloromaleylacetate <=> 2,4-Dichloro-3-oxoadipate. 2,3,5-Trichloromaleylacetate + 2 NADH + 2 H+ <=> 2,4-Dichloro-3-oxoadipate + 2 NAD+ + Hydrochloric acid (R09137, EC 1.3.1.32). Catalysed by maleylacetate reductase: BLASA_2519.
  2,3,5-Trichloromaleylacetate <=> 2,4-Dichloro-3-oxoadipate. 2,3,5-Trichloromaleylacetate + 2 NADPH + 2 H+ <=> 2,4-Dichloro-3-oxoadipate + 2 NADP+ + Hydrochloric acid (R09138, EC 1.3.1.32). Catalysed by maleylacetate reductase: BLASA_2519.
  2-Chloro-5-methylmaleylacetate <=> 5-Methylmaleylacetate. 2-Chloro-5-methylmaleylacetate + NADH + H+ <=> 5-Methylmaleylacetate + NAD+ + Hydrochloric acid (R09223, EC 1.3.1.32). Catalysed by maleylacetate reductase: BLASA_2519.
  5-Methylmaleylacetate <=> 2-Methyl-3-oxoadipate. 5-Methylmaleylacetate + NADH + H+ <=> 2-Methyl-3-oxoadipate + NAD+ (R09224, EC 1.3.1.32). Catalysed by maleylacetate reductase: BLASA_2519.
  3-O-Methylgallate <=> 2-Pyrone-4,6-dicarboxylate. 3-O-Methylgallate + Oxygen <=> 2-Pyrone-4,6-dicarboxylate + Methanol (R04280, EC 1.13.11.8). Catalysed by protocatechuate 4,5-dioxygenase, alpha chain: ligA; protocatechuate 4,5-dioxygenase, beta chain: ligB.
  3-O-Methylgallate <=> Gallate. 3-O-Methylgallate + Tetrahydrofolate <=> Gallate + 5-Methyltetrahydrofolate (R09271, EC 2.1.1.341). Catalysed by vanillate/3-O-methylgallate O-demethylase: gcvT2, gcvT3.
  Gallate <=> (1E)-4-Oxobut-1-ene-1,2,4-tricarboxylate. Gallate + Oxygen <=> (1E)-4-Oxobut-1-ene-1,2,4-tricarboxylate (R09565, EC 1.13.11.8). Catalysed by protocatechuate 4,5-dioxygenase, alpha chain: ligA; protocatechuate 4,5-dioxygenase, beta chain: ligB.
  3-O-Methylgallate <=> 4-Carboxy-2-hydroxy-6-methoxy-6-oxohexa-2,4-dienoate. 3-O-Methylgallate + Oxygen <=> 4-Carboxy-2-hydroxy-6-methoxy-6-oxohexa-2,4-dienoate (R09272, EC 1.13.11.8). Catalysed by protocatechuate 4,5-dioxygenase, alpha chain: ligA; protocatechuate 4,5-dioxygenase, beta chain: ligB.
  (S)-Limonene <=> (4S)-Limonene-1,2-epoxide. (S)-Limonene + NADH + H+ + Oxygen <=> (4S)-Limonene-1,2-epoxide + NAD+ + H2O (R09385, EC 1.14.13.107). Catalysed by limonene 1,2-monooxygenase: limB, limB2.
  (S)-Limonene <=> (4S)-Limonene-1,2-epoxide. (S)-Limonene + NADPH + Oxygen + H+ <=> (4S)-Limonene-1,2-epoxide + NADP+ + H2O (R09389, EC 1.14.13.107). Catalysed by limonene 1,2-monooxygenase: limB, limB2.
  (R)-Limonene <=> Limonene-1,2-epoxide. (R)-Limonene + NADPH + Oxygen + H+ <=> Limonene-1,2-epoxide + NADP+ + H2O (R09393, EC 1.14.13.107). Catalysed by limonene 1,2-monooxygenase: limB, limB2.
  1D-chiro-Inositol <=> 1-Keto-D-chiro-inositol. 1D-chiro-Inositol + NAD+ <=> 1-Keto-D-chiro-inositol + NADH + H+ (R09951, EC 1.1.1.369). Catalysed by myo-inositol 2-dehydrogenase / D-chiro-inositol 1-dehydrogenase: BLASA_0309, BLASA_2891, BLASA_4577.
  Methanesulfonic acid <=> Sulfite. Methanesulfonic acid + Reduced FMN + Oxygen <=> FMN + Sulfite + H2O + Formaldehyde (R10206, EC 1.14.14.34, 1.14.14.5). Catalysed by FMN reductase: BLASA_3022.
  3,24-Dioxocholest-4-en-26-oyl-CoA <=> 3-Oxochol-4-en-24-oyl-CoA. 3,24-Dioxocholest-4-en-26-oyl-CoA + CoA <=> 3-Oxochol-4-en-24-oyl-CoA + Propanoyl-CoA (R13467, EC 2.3.1.16). Catalysed by acetyl-CoA acyltransferase: BLASA_0032.
  3,22-Dioxochol-4-en-24-oyl-CoA <=> 3-Oxopregnene-20-carboxyl-CoA. 3,22-Dioxochol-4-en-24-oyl-CoA + CoA <=> 3-Oxopregnene-20-carboxyl-CoA + Acetyl-CoA (R13471, EC 2.3.1.16). Catalysed by acetyl-CoA acyltransferase: BLASA_0032.
  (2E)-3-[(3aS,4S,5R,7aS)-5-Hydroxy-7a-methyl-1-oxooctahydro-1H-inden-4-yl]prop-2-enoyl-CoA <=> 3-[(3aS,4S,5R,7aS)-5-Hydroxy-7a-methyl-1-oxooctahydro-1H-inden-4-yl]-3-hydroxypropanoyl-CoA. (2E)-3-[(3aS,4S,5R,7aS)-5-Hydroxy-7a-methyl-1-oxooctahydro-1H-inden-4-yl]prop-2-enoyl-CoA + H2O <=> 3-[(3aS,4S,5R,7aS)-5-Hydroxy-7a-methyl-1-oxooctahydro-1H-inden-4-yl]-3-hydroxypropanoyl-CoA (R13477, EC 4.2.1.-). Catalysed by enoyl-CoA hydratase: BLASA_0300.
  3-[(3aS,4S,5R,7aS)-5-Hydroxy-7a-methyl-1-oxooctahydro-1H-inden-4-yl]-3-oxopropanoyl-CoA <=> (3aS,4S,5R,7aS)-5-Hydroxy-7a-methyl-1-oxooctahydro-1H-indene-4-carboxyl-CoA + Acetyl-CoA. 3-[(3aS,4S,5R,7aS)-5-Hydroxy-7a-methyl-1-oxooctahydro-1H-inden-4-yl]-3-oxopropanoyl-CoA + CoA <=> (3aS,4S,5R,7aS)-5-Hydroxy-7a-methyl-1-oxooctahydro-1H-indene-4-carboxyl-CoA + Acetyl-CoA (R13479, EC 2.3.1.16). Catalysed by acetyl-CoA acyltransferase: BLASA_0032.
  9-Carboxy-6-methyl-3,7-dioxononanoyl-CoA <=> 7-Carboxy-4-methyl-5-oxoheptanoyl-CoA. 9-Carboxy-6-methyl-3,7-dioxononanoyl-CoA + CoA <=> 7-Carboxy-4-methyl-5-oxoheptanoyl-CoA + Acetyl-CoA (R13483, EC 2.3.1.16). Catalysed by acetyl-CoA acyltransferase: BLASA_0032.

## Other genes on the map
  BLASA_4979: Putative Alpha-methylacyl-CoA racemase (2-methylacyl-CoA racemase) (2-arylpropionyl-CoA epimerase) [K01796; EC 5.1.99.4]

Name of this pathway: Microbial metabolism in diverse environments - Blastococcus saxobsidens
KEGG pathway bsd01120

## Modules complete in this genome
  Pentose phosphate pathway (Pentose phosphate cycle) (M00004)
  Pentose phosphate pathway, oxidative phase, glucose-6P => ribulose-5P (M00006)
  Pentose phosphate pathway, non-oxidative phase, fructose-6P => ribose-5P (M00007)
  CAM (Crassulacean acid metabolism), dark (M00168)
